GCF_000203855.3_ASM20385v3_genomic (zimmmermann-kogadeeva-group/GEMsembler): TRPSYN-PWY2
Organism: an organism or community that the file does not name
8 reactions and 6 genes.

reaction | equation | compartment | EC | gene rule | PMID
rxn00726_c0: chorismate pyruvate-lyase (amino-accepting; anthranilate-forming) | NH3 + Chorismate => H2O + H+ + Pyruvate + Anthranilate | cytosol | 4.1.3.27 | NC_004567.2_1507068_1508186 | -
rxn00791_c0: N-(5-Phospho-D-ribosyl)anthranilate:pyrophosphate phosphoribosyl-transferase | PRPP + Anthranilate => PPi + H+ + N-5-phosphoribosyl-anthranilate | cytosol | 2.4.2.18 | NC_004567.2_1508800_1509801 | -
rxn02508_c0: N-(5-Phospho-beta-D-ribosyl)anthranilate ketol-isomerase | N-5-phosphoribosyl-anthranilate <=> 1-(2-carboxyphenylamino)-1-deoxyribulose 5-phosphate | cytosol | 5.3.1.24 | NC_004567.2_1510595_1511218 | -
rxn02507_c0: 1-(2-Carboxyphenylamino)-1-deoxy-D-ribulose-5-phosphate carboxy-lyase(cyclizing) | H+ + 1-(2-carboxyphenylamino)-1-deoxyribulose 5-phosphate => H2O + CO2 + Indoleglycerol phosphate | cytosol | 4.1.1.48 | NC_004567.2_1509816_1510580 | -
rxn01682_c0: (1S,2R)-1-C-(indol-3-yl)glycerol 3-phosphate D-glyceraldehyde-3-phosphate-lyase | Indoleglycerol phosphate <=> indol + Glyceraldehyde3-phosphate | cytosol | 4.2.1.20 | NC_004567.2_1512442_1513116 and NC_004567.2_1511250_1512398 | -
rxn00474_c0: L-serine hydro-lyase (adding indole; L-tryptophan-forming) | L-Serine + indol => H2O + L-Tryptophan | cytosol | 4.2.1.20 | NC_004567.2_1512442_1513116 and NC_004567.2_1511250_1512398 | -
rxn01964_c0: L-serine hydro-lyase [adding 1-C-(indol-3-yl)glycerol 3-phosphate; L-tryptophan and glyceraldehyde-3-phosphate-forming] | L-Serine + Indoleglycerol phosphate => H2O + L-Tryptophan + Glyceraldehyde3-phosphate | cytosol | 4.2.1.20 | NC_004567.2_1512442_1513116 and NC_004567.2_1511250_1512398 | -
rxn00727_c0: Chorismate pyruvate-lyase (amino-accepting) | L-Glutamine + Chorismate => H+ + Pyruvate + L-Glutamate + Anthranilate | cytosol | 4.1.3.27 | NC_004567.2_1507068_1508186 | -

Genes: NC_004567.2_1512442_1513116, NC_004567.2_1511250_1512398, NC_004567.2_1507068_1508186, NC_004567.2_1508800_1509801, NC_004567.2_1509816_1510580, NC_004567.2_1510595_1511218